MYb174 (Mvgnu/glyclact): Fatty acid synthesis
Organism: an organism or community that the file does not name
4 reactions and 4 genes.
The model file names no subsystems; reactions are grouped by the subsystem or pathway that their identifiers have in BiGG, VMH, KEGG or MetaCyc, so a group may be only a fragment of its pathway.

reaction | equation | compartment | EC | gene rule | PMID
FASC141ACP: Fatty acid biosynthesis (n-C14:1) | Dodecanoyl-ACP (n-C12:0ACP) + 2 H+ + Malonyl-[acyl-carrier protein] + NADPH → Acyl carrier protein + CO2 + H2O + NADP+ + Cis-tetradec-7-enoyl-[acyl-carrier protein] (n-C14:1) | cytosol | - | ELFHFFJB_03095 or (ELFHFFJB_01109 and ELFHFFJB_03095) | -
KAS13: B-ketoacyl synthetase (octadecanoate) | Acetyl-CoA + 23 H+ + 8 Malonyl CoA + 16 NADPH → 8 CO2 + 9 CoA + 7 H2O + 16 NADP+ + Octadecanoate (n-C18:0) | cytosol | 2.3.1.41 | ELFHFFJB_03097 and ELFHFFJB_03098 | -
KAS17: B-ketoacyl synthetase (n-C18:1) | Acetyl-CoA + 22 H+ + 8 Malonyl CoA + 15 NADPH → 8 CO2 + 9 CoA + 7 H2O + 15 NADP+ + Octadecenoate (n-C18:1) | cytosol | - | ELFHFFJB_03097 and ELFHFFJB_03098 | -
KAS7: B-ketoacyl synthetase (n-C16:1) | Acetyl-CoA + 19 H+ + 7 Malonyl CoA + 13 NADPH → 7 CO2 + 8 CoA + 6 H2O + Hexadecenoate (n-C16:1) + 13 NADP+ | cytosol | - | ELFHFFJB_03097 and ELFHFFJB_03098 | -